Synechocystis_6803 (krotlkpt/syn-growth-fit): Citric Acid Cycle
Organism: Synechocystis sp. PCC 6803
8 reactions and 8 genes.
The model file names no subsystems; reactions are grouped by the subsystem or pathway that their identifiers have in BiGG, VMH, KEGG or MetaCyc, so a group may be only a fragment of its pathway.

1. Malate dehydrogenase, EC 1.1.1.37
   (S)-Malate + NAD+ <-> Oxaloacetate + NADH + H+  (cytosol)
   Genes: sll0891
   KEGG R00342; MetaNetX MNXR101439

2. Citrate synthase, EC 2.3.3.1
   Acetyl-CoA + H2O + Oxaloacetate -> Citrate + CoA + H+  (cytosol)
   Genes: sll0401
   KEGG R00351; MetaNetX MNXR190844

3. Aconitase (half-reaction A, Citrate hydro-lyase), EC 4.2.1.3
   Citrate <-> cis-Aconitate + H2O  (cytosol)
   Genes: slr0665
   KEGG R01325; MetaNetX MNXR154367

4. Aconitase (half-reaction B, Isocitrate hydro-lyase), EC 4.2.1.3
   Isocitrate <-> cis-Aconitate + H2O  (cytosol)
   Genes: slr0665
   KEGG R01900; MetaNetX MNXR191427

5. Isocitrate dehydrogenase (NADP), EC 1.1.1.42
   Isocitrate + NADP+ -> 2-Oxoglutarate + CO2 + NADPH  (cytosol)
   Genes: slr1289
   KEGG R00267; MetaNetX MNXR191121

6. 2 oxoglutarate decarboxylase, EC 4.1.1.71
   2-Oxoglutarate + H+ -> Succinate semialdehyde + CO2  (cytosol)
   Genes: sll1981
   KEGG R00272; MetaNetX MNXR102243

7. Succinyl-CoA synthetase (ADP-forming), EC 6.2.1.5
   ATP + Succinate + CoA <-> ADP + Orthophosphate + Succinyl-CoA  (cytosol)
   Genes: sll1023 and sll1557
   KEGG R00405; MetaNetX MNXR188878

8. Fumarase, EC 4.2.1.2
   (S)-Malate <-> Fumarate + H2O  (cytosol)
   Genes: slr0018
   KEGG R01082; MetaNetX MNXR99705